TCA cycle II (plants and fungi) in an organism or community that the file does not name
Subsystem of bin_134 (David-Lee86/min-com-choc), a genome-scale metabolic model of an organism or community that the file does not name. It holds 9 reactions and 4 genes.

reaction | equation | compartment | EC | gene rule | PMID
(S)-malate:NAD+ oxidoreductase | (S)-malate + NAD+ <=> oxaloacetate + NADH + H+ | cytosol | - | - | -
Citrate oxaloacetate-lyase ((pro-3S)-CH2COO- -> acetyl-CoA) | acetyl-CoA + H2O + oxaloacetate => citrate + CoA + H+ | cytosol | - | - | -
citrate hydro-lyase | citrate <=> cis-aconitate + H2O | cytosol | - | - | -
cis-aconitate hydratase | cis-aconitate + H2O <=> D-threo-isocitrate | cytosol | - | - | -
Beta-ketoglutaric-isocitric carboxylase | D-threo-isocitrate + NAD+ => 2-oxoglutarate + CO2 + NADH | cytosol | - | bin_134_contig407_9697_9867_- | -
2-oxoglutarate dehydrogenase complex | 2-oxoglutarate + CoA + NAD+ => succinyl-CoA + CO2 + NADH | cytosol | - | - | -
Succinate:CoA ligase (ADP-forming) | succinate + CoA + ATP <=> succinyl-CoA + ADP + phosphate | cytosol | - | - | -
(S)-Malate hydro-lyase | (S)-malate <=> fumarate + H2O | cytosol | - | (bin_134_contig116_4556_4906_-) or (bin_134_contig77_7338_8327_-) or (bin_134_contig77_8341_8796_-) | -
RXN-14971 | an electron-transfer quinone + succinate <=> an electron-transfer quinol + fumarate | cytosol | - | - | -

Genes: bin_134_contig407_9697_9867_-, bin_134_contig116_4556_4906_-, bin_134_contig77_7338_8327_-, bin_134_contig77_8341_8796_-